Pathway: 2-Oxocarboxylic acid metabolism - Selenomonas sp. TAMA-11512
KEGG pathway selm01210
Organism: Selenomonas sp. TAMA-11512 (Prokaryotes > Bacteria > other Bacillota > Selenomonas)
Derived from the reference map by orthology, which does not show that the pathway is active here.
Only part of this genome's gene assignments is listed here.
Class: Pathway map

[Valine/isoleucine biosynthesis, pyruvate => valine / 2-oxobutanoate => isoleucine (module M00019, complete in this genome)]
Step 1: Pyruvate => (S)-2-Acetolactate. (S)-2-Acetolactate + CO2 <=> 2 Pyruvate (R00226, EC 2.2.1.6). Catalysed by acetolactate synthase I/II/III large subunit: ilvB_1 (TAMA11512_05750), TAMA11512_10470, ilvB_2 (TAMA11512_21960); acetolactate synthase I/III small subunit: ilvN_1 (TAMA11512_05760), ilvN_2 (TAMA11512_10420).
Step 2: (S)-2-Acetolactate <=> 3-Hydroxy-3-methyl-2-oxobutanoic acid (R05071, EC 1.1.1.86). Catalysed by ketol-acid reductoisomerase: ilvC (TAMA11512_10430).
Step 3: 3-Hydroxy-3-methyl-2-oxobutanoic acid => (R)-2,3-Dihydroxy-3-methylbutanoate. (R)-2,3-Dihydroxy-3-methylbutanoate + NADP+ <=> 3-Hydroxy-3-methyl-2-oxobutanoic acid + NADPH + H+ (R04440, EC 1.1.1.86). Catalysed by ketol-acid reductoisomerase: ilvC.
Alternative to steps 2-3: (S)-2-Acetolactate => (R)-2,3-Dihydroxy-3-methylbutanoate. (R)-2,3-Dihydroxy-3-methylbutanoate + NADP+ <=> (S)-2-Acetolactate + NADPH + H+ (R04439, EC 1.1.1.86). Catalysed by ketol-acid reductoisomerase: ilvC.
Step 4: (R)-2,3-Dihydroxy-3-methylbutanoate => 3-Methyl-2-oxobutanoic acid. (R)-2,3-Dihydroxy-3-methylbutanoate <=> 3-Methyl-2-oxobutanoic acid + H2O (R04441, EC 4.2.1.9). Catalysed by dihydroxy-acid dehydratase: ilvD_1 (TAMA11512_05000), ilvD_2 (TAMA11512_12410).
Step 5: 3-Methyl-2-oxobutanoic acid <=> L-Valine. L-Valine + 2-Oxoglutarate <=> 3-Methyl-2-oxobutanoic acid + L-Glutamate (R01214, EC 2.6.1.42). Catalysed by branched-chain amino acid aminotransferase: TAMA11512_14110.
Step 6: New starting compound: 2-Oxobutanoate => (S)-2-Aceto-2-hydroxybutanoate. Pyruvate + 2-Oxobutanoate <=> (S)-2-Aceto-2-hydroxybutanoate + CO2 (R08648, EC 2.2.1.6). Catalysed by acetolactate synthase I/II/III large subunit: ilvB_1, TAMA11512_10470, ilvB_2; acetolactate synthase I/III small subunit: ilvN_1, ilvN_2.
Step 7: (S)-2-Aceto-2-hydroxybutanoate <=> (R)-3-Hydroxy-3-methyl-2-oxopentanoate (R05069, EC 1.1.1.86). Catalysed by ketol-acid reductoisomerase: ilvC.
Step 8: (R)-3-Hydroxy-3-methyl-2-oxopentanoate => (R)-2,3-Dihydroxy-3-methylpentanoate. (R)-2,3-Dihydroxy-3-methylpentanoate + NADP+ <=> (R)-3-Hydroxy-3-methyl-2-oxopentanoate + NADPH + H+ (R05068, EC 1.1.1.86). Catalysed by ketol-acid reductoisomerase: ilvC.
Step 9: (R)-2,3-Dihydroxy-3-methylpentanoate => (S)-3-Methyl-2-oxopentanoic acid. (R)-2,3-Dihydroxy-3-methylpentanoate <=> (S)-3-Methyl-2-oxopentanoic acid + H2O (R05070, EC 4.2.1.9). Catalysed by dihydroxy-acid dehydratase: ilvD_1, ilvD_2.
Step 10: (S)-3-Methyl-2-oxopentanoic acid <=> L-Isoleucine. L-Isoleucine + 2-Oxoglutarate <=> (S)-3-Methyl-2-oxopentanoic acid + L-Glutamate (R02199, EC 2.6.1.42). Catalysed by branched-chain amino acid aminotransferase: TAMA11512_14110.

[Ornithine biosynthesis, glutamate => ornithine (module M00028, complete in this genome)]
Step 1: L-Glutamate => N-Acetyl-L-glutamate. Acetyl-CoA + L-Glutamate <=> CoA + N-Acetyl-L-glutamate (R00259, EC 2.3.1.1). Catalysed by amino-acid N-acetyltransferase: TAMA11512_12260; glutamate N-acetyltransferase / amino-acid N-acetyltransferase: argJ (TAMA11512_09590).
Step 2: N-Acetyl-L-glutamate => N-Acetyl-L-glutamate 5-phosphate. ATP + N-Acetyl-L-glutamate <=> ADP + N-Acetyl-L-glutamate 5-phosphate (R02649, EC 2.7.2.8). Catalysed by acetylglutamate kinase: argB (TAMA11512_09600).
Step 3: N-Acetyl-L-glutamate 5-phosphate => N-Acetyl-L-glutamate 5-semialdehyde. N-Acetyl-L-glutamate 5-semialdehyde + Orthophosphate + NADP+ <=> N-Acetyl-L-glutamate 5-phosphate + NADPH + H+ (R03443, EC 1.2.1.38). Catalysed by N-acetyl-gamma-glutamyl-phosphate reductase: argC (TAMA11512_09580).
Step 4: N-Acetyl-L-glutamate 5-semialdehyde => N-Acetylornithine. N-Acetylornithine + 2-Oxoglutarate <=> N-Acetyl-L-glutamate 5-semialdehyde + L-Glutamate (R02283, EC 2.6.1.11). Catalysed by acetylornithine/N-succinyldiaminopimelate aminotransferase: TAMA11512_09610.
Step 5: N-Acetylornithine => L-Ornithine. N-Acetylornithine + L-Glutamate <=> L-Ornithine + N-Acetyl-L-glutamate (R02282, EC 2.3.1.35). Catalysed by glutamate N-acetyltransferase / amino-acid N-acetyltransferase: argJ.

[Leucine biosynthesis, 2-oxoisovalerate => 2-oxoisocaproate (module M00432, complete in this genome)]
Step 1: 3-Methyl-2-oxobutanoic acid + Acetyl-CoA => alpha-Isopropylmalate. alpha-Isopropylmalate + CoA <=> Acetyl-CoA + 3-Methyl-2-oxobutanoic acid + H2O (R01213, EC 2.3.3.13). Catalysed by 2-isopropylmalate synthase: TAMA11512_10390.
Step 2: alpha-Isopropylmalate => (2R,3S)-3-Isopropylmalate. alpha-Isopropylmalate <=> 2-Isopropylmaleate + H2O (R03968, EC 4.2.1.33). Catalysed by 3-isopropylmalate/(R)-2-methylmalate dehydratase large subunit: leuC (TAMA11512_10440); 3-isopropylmalate/(R)-2-methylmalate dehydratase small subunit: leuD (TAMA11512_10450). Then: (2R,3S)-3-Isopropylmalate <=> 2-Isopropylmaleate + H2O (R04001, EC 4.2.1.33). Catalysed by 3-isopropylmalate/(R)-2-methylmalate dehydratase large subunit: leuC; 3-isopropylmalate/(R)-2-methylmalate dehydratase small subunit: leuD.
Step 3: (2R,3S)-3-Isopropylmalate => 4-Methyl-2-oxopentanoate. (2R,3S)-3-Isopropylmalate + NAD+ <=> (2S)-2-Isopropyl-3-oxosuccinate + NADH + H+ (R04426, EC 1.1.1.85). Catalysed by 3-isopropylmalate dehydrogenase: leuB (TAMA11512_10460). Then: 4-Methyl-2-oxopentanoate + CO2 <=> (2S)-2-Isopropyl-3-oxosuccinate (R01652). Non-enzymatic.

[Isoleucine biosynthesis, pyruvate => 2-oxobutanoate (module M00535, partly present)]
Step 1: Pyruvate => (R)-2-Methylmalate. Reaction R07399.
Step 2: (R)-2-Methylmalate => 2-Methylmaleate. (R)-2-Methylmalate <=> 2-Methylmaleate + H2O (R03896, EC 4.2.1.35). Catalysed by 3-isopropylmalate/(R)-2-methylmalate dehydratase large subunit: leuC; 3-isopropylmalate/(R)-2-methylmalate dehydratase small subunit: leuD.
Step 3: 2-Methylmaleate => D-erythro-3-Methylmalate. 2-Methylmaleate + H2O <=> D-erythro-3-Methylmalate (R03898, EC 4.2.1.35). Catalysed by 3-isopropylmalate/(R)-2-methylmalate dehydratase large subunit: leuC; 3-isopropylmalate/(R)-2-methylmalate dehydratase small subunit: leuD.
Step 4: D-erythro-3-Methylmalate => 2-Oxobutanoate. 2-Oxobutanoate + CO2 + NADH + H+ <=> D-erythro-3-Methylmalate + NAD+ (R00994, EC 1.1.1.85). Catalysed by 3-isopropylmalate dehydrogenase: leuB.

[Citrate cycle, first carbon oxidation, oxaloacetate => 2-oxoglutarate (module M00010, partly present)]
Step 1: Oxaloacetate + Acetyl-CoA => Citrate. Citrate + CoA <=> Acetyl-CoA + H2O + Oxaloacetate (R00351, EC 2.3.3.5). Catalysed by 2-methylcitrate synthase: TAMA11512_02480.
Step 2: Citrate => Isocitrate. Reaction R01325 then R01900 or R01324.
Step 3: Isocitrate => 2-Oxoglutarate. Isocitrate + NAD+ <=> 2-Oxoglutarate + CO2 + NADH + H+ (R00709, EC 1.1.1.41). Catalysed by isocitrate dehydrogenase (NAD+): TAMA11512_02490.

[Further reactions]
L-Aspartate => 4-Phospho-L-aspartate. ATP + L-Aspartate <=> ADP + 4-Phospho-L-aspartate (R00480, EC 2.7.2.4). Catalysed by aspartate kinase: TAMA11512_15790.
4-Phospho-L-aspartate => L-Aspartate 4-semialdehyde. L-Aspartate 4-semialdehyde + Orthophosphate + NADP+ <=> 4-Phospho-L-aspartate + NADPH + H+ (R02291, EC 1.2.1.11). Catalysed by aspartate-semialdehyde dehydrogenase: TAMA11512_15550.
Links 2-Oxoglutarate + L-Phenylalanine and L-Glutamate + Phenylpyruvate. L-Phenylalanine + 2-Oxoglutarate <=> Phenylpyruvate + L-Glutamate (R00694, EC 2.6.1.1). Catalysed by aspartate aminotransferase: TAMA11512_11390.
Links 2-Oxoglutarate + L-Tyrosine and L-Glutamate + 3-(4-Hydroxyphenyl)pyruvate. L-Tyrosine + 2-Oxoglutarate <=> 3-(4-Hydroxyphenyl)pyruvate + L-Glutamate (R00734, EC 2.6.1.1). Catalysed by aspartate aminotransferase: TAMA11512_11390.
Pyruvate => Acetyl-CoA. 2 Reduced ferredoxin + Acetyl-CoA + CO2 + 2 H+ <=> 2 Oxidized ferredoxin + Pyruvate + CoA (R01196, EC 1.2.7.1). Catalysed by pyruvate-ferredoxin/flavodoxin oxidoreductase: nifJ (TAMA11512_13380).
Pyruvate => Acetyl-CoA. Pyruvate + CoA + Oxidized flavodoxin <=> Acetyl-CoA + CO2 + Reduced flavodoxin (R10866, EC 1.2.8.1). Catalysed by pyruvate-ferredoxin/flavodoxin oxidoreductase: nifJ.
2-Oxobutanoate <=> (S)-2-Aminobutanoate. (S)-2-Aminobutanoate + 2-Oxoglutarate <=> 2-Oxobutanoate + L-Glutamate (R10991, EC 2.6.1.42). Catalysed by branched-chain amino acid aminotransferase: TAMA11512_14110.
Oxaloacetate <=> L-Aspartate. L-Aspartate + 2-Oxoglutarate <=> Oxaloacetate + L-Glutamate (R00355, EC 2.6.1.1). Catalysed by aspartate aminotransferase: TAMA11512_11390.
alpha-Isopropylmalate => (2R,3S)-3-Isopropylmalate. (2R,3S)-3-Isopropylmalate <=> alpha-Isopropylmalate (R10170, EC 4.2.1.33). Catalysed by 3-isopropylmalate/(R)-2-methylmalate dehydratase large subunit: leuC; 3-isopropylmalate/(R)-2-methylmalate dehydratase small subunit: leuD.
(2R,3S)-3-Isopropylmalate => 4-Methyl-2-oxopentanoate. (2R,3S)-3-Isopropylmalate + NAD+ <=> 4-Methyl-2-oxopentanoate + CO2 + NADH + H+ (R10052, EC 1.1.1.85). Catalysed by 3-isopropylmalate dehydrogenase: leuB.
4-Methyl-2-oxopentanoate <=> L-Leucine. L-Leucine + 2-Oxoglutarate <=> 4-Methyl-2-oxopentanoate + L-Glutamate (R01090, EC 2.6.1.42). Catalysed by branched-chain amino acid aminotransferase: TAMA11512_14110.
2-(2'-Methylthio)ethylmalic acid <=> 3-(2'-Methylthio)ethylmalic acid (R08620, EC 4.2.1.170). Catalysed by 3-isopropylmalate/(R)-2-methylmalate dehydratase large subunit: leuC.
Links 2-Oxo-5-methylthiopentanoic acid and Homomethionine. 2-Oxo-5-methylthiopentanoic acid + L-Amino acid <=> Homomethionine + 2-Oxo acid (R08622, EC 2.6.1.-). Catalysed by branched-chain amino acid aminotransferase: TAMA11512_14110.
2-(3'-Methylthio)propylmalic acid <=> 3-(3'-Methylthio)propylmalic acid (R08624, EC 4.2.1.170). Catalysed by 3-isopropylmalate/(R)-2-methylmalate dehydratase large subunit: leuC.
Links 2-Oxo-6-methylthiohexanoic acid and Dihomomethionine. 2-Oxo-6-methylthiohexanoic acid + L-Amino acid <=> Dihomomethionine + 2-Oxo acid (R08626, EC 2.6.1.-). Catalysed by branched-chain amino acid aminotransferase: TAMA11512_14110.
2-(4'-Methylthio)butylmalic acid <=> 3-(4'-Methylthio)butylmalic acid (R08628, EC 4.2.1.170). Catalysed by 3-isopropylmalate/(R)-2-methylmalate dehydratase large subunit: leuC.
2-(5'-Methylthio)pentylmalic acid <=> 3-(5'-Methylthio)pentylmalic acid (R08634, EC 4.2.1.170). Catalysed by 3-isopropylmalate/(R)-2-methylmalate dehydratase large subunit: leuC.
2-(6'-Methylthio)hexylmalic acid <=> 3-(6'-Methylthio)hexylmalic acid (R08641, EC 4.2.1.170). Catalysed by 3-isopropylmalate/(R)-2-methylmalate dehydratase large subunit: leuC.
2-(7'-Methylthio)heptylmalic acid <=> 3-(7'-Methylthio)heptylmalic acid (R08645, EC 4.2.1.170). Catalysed by 3-isopropylmalate/(R)-2-methylmalate dehydratase large subunit: leuC.

[Modules complete in this genome]
Valine/isoleucine biosynthesis, pyruvate => valine / 2-oxobutanoate => isoleucine (M00019)
Ornithine biosynthesis, glutamate => ornithine (M00028)
Leucine biosynthesis, 2-oxoisovalerate => 2-oxoisocaproate (M00432)
Pyruvate oxidation, pyruvate => acetyl-CoA (M00307)
